Lachnobacterium_bovis_NK4B19_[LacbovNK4B19_FD]-draft (thh32/MiMiC2): ethanolamine utilization
Organism: Lachnobacterium bovis NK4B19
3 reactions and 4 genes.

- Phosphate + Acetyl-CoA <=> CoA + Acetylphosphate in the cytosol. acetyl-CoA:phosphate acetyltransferase (EC 2.3.1.8), encoded by scaffold00012_26963_25995. KEGG R00230; MetaNetX MNXR103319.
- ATP + Acetate <=> ADP + Acetylphosphate in the cytosol. ATP:acetate phosphotransferase (EC 2.7.2.15, 2.7.2.1), encoded by scaffold00005_44031_45221. KEGG R00315; MetaNetX MNXR95269.
- H+ + NADH + Propanal <=> NAD + Optal in the cytosol. Propane-1,3-diol:NAD+ 1-oxidoreductase (EC 1.1.1.202), encoded by scaffold00011_57264_56065 or scaffold00056_5789_4749. KEGG R02377; MetaNetX MNXR95727.